Chlamydomonas_reinhardtii_SEED_model (FarukEfe/McMasterU-iGEM-2025-Modelling): Nitrogen metabolism
Organism: Chlamydomonas reinhardtii
3 reactions and 1 gene.
The model file names no subsystems; reactions are grouped by the subsystem or pathway that their identifiers have in BiGG, VMH, KEGG or MetaCyc, so a group may be only a fragment of its pathway.

- H+ + H2CO3 <=> H2O + CO2 in the cytosol_0. carbonate hydro lyase carbon dioxide forming (EC 4.2.1.1), encoded by unknown gene.
- H+ + H2CO3 <=> H2O + CO2 in the stroma_0. carbonate hydro lyase carbon dioxide forming d0 (EC 4.2.1.1), encoded by unknown gene.
- NADH + H+ + Nitrate => H2O + NAD + Nitrite in the cytosol_0. nitrite NAD plus oxidoreductase (EC 1.6.6.1, 1.7.1.1, 1.7.1.2), encoded by Cre09.g410950.t1.2.